Pathway: Alanine, aspartate and glutamate metabolism - Psychrobacter sp. P11G5
KEGG pathway psyg00250
Organism: Psychrobacter sp. P11G5 (Prokaryotes > Bacteria > other Gammaproteobacteria > Psychrobacter)
Genes are placed on KEGG's reference pathway by orthology. The organism may not use every step.
Class: Metabolism > Amino acid metabolism

GABA (gamma-Aminobutyrate) shunt (module M00027, partly present):
1. L-Glutamate => 4-Aminobutanoate. Reaction R00261. No gene is listed for this step.
2. 4-Aminobutanoate <=> Succinate semialdehyde. 4-Aminobutanoate + 2-Oxoglutarate <=> Succinate semialdehyde + L-Glutamate (R01648, EC 2.6.1.19). Catalysed by 4-aminobutyrate aminotransferase / (S)-3-amino-2-methylpropionate transaminase / 5-aminovalerate transaminase: AK825_04365.
3. Succinate semialdehyde => Succinate. Succinate semialdehyde + NAD+ + H2O <=> Succinate + NADH + H+ (R00713, EC 1.2.1.16). Catalysed by succinate-semialdehyde dehydrogenase / glutarate-semialdehyde dehydrogenase: gabD (AK825_04360), AK825_04375, AK825_09890. Alternatively: Succinate semialdehyde + NADP+ + H2O <=> Succinate + NADPH + H+ (R00714, EC 1.2.1.16, 1.2.1.79). Catalysed by succinate-semialdehyde dehydrogenase / glutarate-semialdehyde dehydrogenase: gabD, AK825_04375, AK825_09890.

Further reactions:
L-Glutamate <=> Ammonia + 2-Oxoglutarate. L-Glutamate + NAD+ + H2O <=> 2-Oxoglutarate + Ammonia + NADH + H+ (R00243, EC 1.4.1.2). Catalysed by glutamate dehydrogenase: AK825_07550.
L-Glutamate <=> Ammonia + 2-Oxoglutarate. L-Glutamate + NADP+ + H2O <=> 2-Oxoglutarate + Ammonia + NADPH + H+ (R00248, EC 1.4.1.13, 1.4.1.4). Catalysed by glutamate dehydrogenase (NADP+): AK825_10315; glutamate synthase (NADPH) large chain: gltB (AK825_12365); glutamate synthase (NADPH) small chain: AK825_12360.
L-Glutamine + 2-Oxoglutarate => L-Glutamate. 2 L-Glutamate + NADP+ <=> L-Glutamine + 2-Oxoglutarate + NADPH + H+ (R00114, EC 1.4.1.13). Catalysed by glutamate synthase (NADPH) large chain: gltB; glutamate synthase (NADPH) small chain: AK825_12360.
L-Glutamate => L-Glutamine. ATP + L-Glutamate + Ammonia <=> ADP + Orthophosphate + L-Glutamine (R00253, EC 6.3.1.2). Catalysed by glutamine synthetase: AK825_04400, glnA (AK825_06230).
L-Glutamine => Ammonia + L-Glutamate. L-Glutamine + H2O <=> L-Glutamate + Ammonia (R00256, EC 6.3.5.5). Catalysed by carbamoyl-phosphate synthase large subunit: AK825_03675, carB (AK825_04440); carbamoyl-phosphate synthase small subunit: AK825_04445.
L-Glutamine => Carbamoyl phosphate. 2 ATP + L-Glutamine + HCO3- + H2O <=> 2 ADP + Orthophosphate + L-Glutamate + Carbamoyl phosphate (R00575, EC 6.3.5.5). Catalysed by carbamoyl-phosphate synthase large subunit: AK825_03675, carB; carbamoyl-phosphate synthase small subunit: AK825_04445.
L-Glutamine => D-Glucosamine 6-phosphate. L-Glutamine + D-Fructose 6-phosphate <=> L-Glutamate + D-Glucosamine 6-phosphate (R00768, EC 2.6.1.16). Catalysed by glutamine---fructose-6-phosphate transaminase (isomerizing): AK825_13510.
L-Glutamine => 5-Phosphoribosylamine. 5-Phosphoribosylamine + Diphosphate + L-Glutamate <=> L-Glutamine + 5-Phospho-alpha-D-ribose 1-diphosphate + H2O (R01072, EC 2.4.2.14). Catalysed by amidophosphoribosyltransferase: AK825_07915.
(S)-1-Pyrroline-5-carboxylate <=> L-Glutamate. (S)-1-Pyrroline-5-carboxylate + NAD+ + 2 H2O <=> L-Glutamate + NADH + H+ (R00707, EC 1.2.1.88). Catalysed by RHH-type transcriptional regulator, proline utilization regulon repressor / proline dehydrogenase / delta 1-pyrroline-5-carboxylate dehydrogenase: AK825_07685.
(S)-1-Pyrroline-5-carboxylate <=> L-Glutamate. (S)-1-Pyrroline-5-carboxylate + NADP+ + 2 H2O <=> L-Glutamate + NADPH + H+ (R00708, EC 1.2.1.88). Catalysed by RHH-type transcriptional regulator, proline utilization regulon repressor / proline dehydrogenase / delta 1-pyrroline-5-carboxylate dehydrogenase: AK825_07685.
L-Alanine <=> Pyruvate. L-Alanine + 2-Oxoglutarate <=> Pyruvate + L-Glutamate (R00258, EC 2.6.1.2). Catalysed by alanine-synthesizing transaminase: AK825_03950.
Pyruvate => L-Alanine. L-Alanine + NAD+ + H2O <=> Pyruvate + Ammonia + NADH + H+ (R00396, EC 1.4.1.1). Catalysed by alanine dehydrogenase: AK825_02345.
L-Aspartate <=> Oxaloacetate. L-Aspartate + 2-Oxoglutarate <=> Oxaloacetate + L-Glutamate (R00355, EC 2.6.1.1). Catalysed by aspartate aminotransferase: AK825_09735.
L-Asparagine => L-Aspartate. L-Asparagine + H2O <=> L-Aspartate + Ammonia (R00485, EC 3.5.1.1). Catalysed by L-asparaginase: AK825_09060.
L-Aspartate => N6-(1,2-Dicarboxyethyl)-AMP. GTP + IMP + L-Aspartate <=> GDP + Orthophosphate + N6-(1,2-Dicarboxyethyl)-AMP (R01135, EC 6.3.4.4). Catalysed by adenylosuccinate synthase: AK825_04745.
N6-(1,2-Dicarboxyethyl)-AMP => Fumarate. N6-(1,2-Dicarboxyethyl)-AMP <=> Fumarate + AMP (R01083, EC 4.3.2.2). Catalysed by adenylosuccinate lyase: AK825_06345.
L-Aspartate => N-Carbamoyl-L-aspartate. Carbamoyl phosphate + L-Aspartate <=> Orthophosphate + N-Carbamoyl-L-aspartate (R01397, EC 2.1.3.2). Catalysed by aspartate carbamoyltransferase catalytic subunit: pyrB (AK825_03100).
L-Aspartate => N-(L-Arginino)succinate. ATP + L-Citrulline + L-Aspartate <=> AMP + Diphosphate + N-(L-Arginino)succinate (R01954, EC 6.3.4.5). Catalysed by argininosuccinate synthase: AK825_09920.
N-(L-Arginino)succinate => Fumarate. N-(L-Arginino)succinate <=> Fumarate + L-Arginine (R01086, EC 4.3.2.1). Catalysed by argininosuccinate lyase: AK825_00520.
